Carotenoid biosynthesis - Janthinobacterium sp. 1_2014MBL_MicDiv
KEGG pathway jaz00906
Organism: Janthinobacterium sp. 1_2014MBL_MicDiv (Prokaryotes > Bacteria > Betaproteobacteria > Janthinobacterium)
Genes are placed on KEGG's reference pathway by orthology. The organism may not use every step.
Class: Metabolism > Metabolism of terpenoids and polyketides

Reactions:
Geranylgeranyl diphosphate => Prephytoene diphosphate. 2 Geranylgeranyl diphosphate <=> Diphosphate + Prephytoene diphosphate (R02065, EC 2.5.1.32). Catalysed by 15-cis-phytoene synthase: YQ44_13180.
Prephytoene diphosphate => 15-cis-Phytoene. Prephytoene diphosphate <=> Diphosphate + 15-cis-Phytoene (R04218, EC 2.5.1.32). Catalysed by 15-cis-phytoene synthase: YQ44_13180.
Prephytoene diphosphate => 15-cis-Phytoene. Prephytoene diphosphate <=> all-trans-Phytoene + Diphosphate (R07270, EC 2.5.1.32). Catalysed by 15-cis-phytoene synthase: YQ44_13180.
